Lipoic acid metabolism in Porphyromonas gingivalis (strain ATCC BAA-308 / W83)
Subsystem of Path2Models BMID000000141552, a genome-scale metabolic model of Porphyromonas gingivalis (strain ATCC BAA-308 / W83). It holds 4 reactions and 2 genes.
The model assigns no subsystems; reactions are grouped by the KEGG pathway of their KEGG reaction, so a group may be only a fragment of its pathway. Arrows are two-way because the pipeline did not curate directions.

- 2 5'-deoxyadenosine + 2 L-methionine zwitterion + a [lipoyl-carrier protein] N6-lipoyl-L-lysine <-> 2 S-adenosyl-L-methionine + Protein N6-(octanoyl)lysine + 2 a sulfur acceptor in the intracellular. protein N6-(octanoyl)lysine:sulfur sulfurtransferase (EC 2.8.1.8), encoded by PG0504. KEGG R07767.
- apoprotein + octanoyl-[acyl-carrier protein] <-> Protein N6-(octanoyl)lysine + holo-[acyl-carrier protein] in the intracellular. octanoyl-[acp]:protein N6-octanoyltransferase (EC 2.3.1.181), encoded by PG1343. KEGG R07766.
- holo-[acyl-carrier protein] + a [lipoyl-carrier protein] N6-lipoyl-L-lysine <-> Lipoyl-[acp] + apoprotein in the intracellular. lipoyl-[acp]:protein N6-lipoyltransferase (EC 2.3.1.181), encoded by PG1343. KEGG R07769.
- 2 5'-deoxyadenosine + 2 L-methionine zwitterion + Lipoyl-[acp] <-> 2 S-adenosyl-L-methionine + 2 a sulfur acceptor + octanoyl-[acyl-carrier protein] in the intracellular. octanoyl-[acp]:sulfur sulfurtransferase (EC 2.8.1.8), encoded by PG0504. KEGG R07768.